One subsystem of AGORA 1.03 Lactobacillus gasseri ATCC 33323, a genome-scale metabolic model of Lactobacillus gasseri ATCC 33323: 18 reactions and 7 genes.

1. Alpha-Amylase, Extracellular (Strch1 -> Strch2)
   8 H2O + starch, structure 1 (1,6-{7[1,4-Glc], 4[1,4-Glc]}) → 8 D-glucose + starch, structure 2 (1,6-{2[1,4-Glc], [1,4-Glc]})  (extracellular space)

2. Oligo-1, 6-Glucosidase (Strch2 ->Strch3), Extracellular
   H2O + starch, structure 2 (1,6-{2[1,4-Glc], [1,4-Glc]}) → D-glucose + Maltose  (extracellular space)

3. 1,4-beta-D-Glucan glucohydrolase, EC 3.2.1.21, 3.2.1.74
   cellobiose + H2O → 2 D-glucose  (cytosol)
   Genes: 324831.17.peg.194 or 324831.17.peg.389

4. beta-glucosidase (methyl-alpha-D-glucoside)
   H2O + alpha-Methyl-D-glucoside ⇌ D-glucose + methanol  (cytosol)
   Genes: 324831.17.peg.194 or 324831.17.peg.389

5. beta-glucosidase
   H2O + beta-Methylglucoside ⇌ D-glucose + methanol  (cytosol)
   Genes: 324831.17.peg.194 or 324831.17.peg.389

6. Maltose phosphorylase
   Maltose + phosphate ⇌ beta D-Glucose 1-phosphate + D-glucose  (cytosol)
   Genes: 324831.17.peg.213 and 324831.17.peg.213

7. alpha,alpha-Trehalose:orthophosphate beta-D-glucosyltransferase
   phosphate + Trehalose ⇌ beta D-Glucose 1-phosphate + D-glucose  (cytosol)
   Genes: 324831.17.peg.213 and 324831.17.peg.213

8. 1,4-beta-D-Glucan glucohydrolase, reversible
   cellobiose + H2O ⇌ 2 beta D-glucose  (cytosol)
   Genes: 324831.17.peg.194 or 324831.17.peg.389

9. Maltodextrin glucosidase (dextrin)
   Dextrin + 5 H2O → 6 D-glucose  (cytosol)
   Genes: 324831.17.peg.509 or 324831.17.peg.211

10. beta-fructofuranosidase, EC 3.2.1.26
   H2O + Sucrose 6-phosphate → D-Fructose + D-Glucose 6-phosphate  (cytosol)

11. Isomaltose 6-alpha-D-glucanohydrolase
   H2O + Isomaltose, Brachiose → 2 D-glucose  (cytosol)
   Genes: 324831.17.peg.509 or 324831.17.peg.211

12. Maltodextrin glucosidase (maltoheptaose), EC 3.2.1.20
   H2O + maltoheptaose → D-glucose + Maltohexaose  (cytosol)
   Genes: 324831.17.peg.509 or 324831.17.peg.211

13. Maltodextrin glucosidase (maltohexaose), EC 3.2.1.20
   H2O + Maltohexaose → D-glucose + maltopentaose  (cytosol)
   Genes: 324831.17.peg.509 or 324831.17.peg.211

14. Maltodextrin glucosidase (maltopentaose), EC 3.2.1.20, 3.2.1.74
   H2O + maltopentaose → D-glucose + Maltotetraose  (cytosol)
   Genes: 324831.17.peg.509 or 324831.17.peg.211

15. Maltodextrin glucosidase (maltotetraose)
   H2O + Maltotetraose → D-glucose + maltotriose  (cytosol)
   Genes: 324831.17.peg.509 or 324831.17.peg.211

16. Maltodextrin Glucosidase (Maltotriose), EC 3.2.1.20
   H2O + maltotriose → D-glucose + Maltose  (cytosol)
   Genes: 324831.17.peg.509 or 324831.17.peg.211

17. Alpha-Glucosidase, EC 3.2.1.20
   H2O + Maltose → 2 D-glucose  (cytosol)
   Genes: (324831.17.peg.509 or 324831.17.peg.211) or 324831.17.peg.1674

18. trehalose-6-phosphate hydrolase, EC 3.2.1.122, 3.2.1.93
   H2O + alpha,alpha-Trehalose 6-phosphate → D-Glucose 6-phosphate + D-glucose  (cytosol)
   Genes: 324831.17.peg.525

Subsystem: Starch and sucrose metabolism